Energy Metabolism in Oscillibacter ruminantium GH1
Subsystem of EMBL GEMs Oscillibacter ruminantium GH1, a genome-scale metabolic model of Oscillibacter ruminantium GH1. It holds 4 reactions and 5 genes.
The model file names no subsystems; reactions are grouped by the subsystem or pathway that their identifiers have in BiGG, VMH, KEGG or MetaCyc, so a group may be only a fragment of its pathway.

reaction | equation | compartment | EC | gene rule | PMID
FERIRDe: Quinon:iron(III) oxidoreductase | 2 Fe3+ [extracellular space] + Ubiquinol [cytosol] → 2 Fe2+ [extracellular space] + 2 H+ [extracellular space] + Ubiquinone [cytosol] | several | - | - | -
NADHDH: NADH dehydrogenase | 3 H+ [cytosol] + NADH [cytosol] + Ubiquinone [cytosol] → NAD+ [cytosol] + 2 H+ [extracellular space] + Ubiquinol [cytosol] | several | - | WP_040659449.1 | -
RDXR: Rubredoxin oxidoreductase | NADH + 2 Rubredoxin oxidized → H+ + NAD+ + 2 Rubredoxin reduced | cytosol | - | (WP_040660375.1 and WP_040661279.1) or (WP_040660762.1 and WP_040661279.1) | -
ROO: Rubredoxin oxygen reductase | 4 H+ + O2 + 4 Rubredoxin reduced → 2 H2O + 4 Rubredoxin oxidized | cytosol | - | (WP_040660375.1 and WP_040662029.1) or (WP_040660762.1 and WP_040662029.1) | -

Genes: WP_040659449.1, WP_040660375.1, WP_040661279.1, WP_040660762.1, WP_040662029.1